Cardiolipin Biosynthesis CL(18:0/18:1(11Z)/18:1(11Z)/20:3(8Z,11Z,14Z)) (SMP0084527, PW085545)

Organism: Caenorhabditis elegans
Category: Metabolite Pathway / Metabolic

Description
Cardiolipin (CL) is an important component of the inner mitochondrial membrane where it constitutes about 20% of the total lipid composition. It is essential for the optimal function of numerous enzymes that are involved in mitochondrial energy metabolism (Wikipedia). Cardiolipin biosynthesis occurs mainly in the mitochondria, but there also exists an alternative synthesis route for CDP-diacylglycerol that takes place in the endoplasmic reticulum. This second route may supplement this pathway. All membrane-localized enzymes are coloured dark green in the image. First, dihydroxyacetone phosphate (or glycerone phosphate) from glycolysis is used by the cytosolic enzyme glycerol-3-phosphate dehydrogenase [NAD(+)] to synthesize sn-glycerol 3-phosphate. Second, the mitochondrial outer membrane enzyme glycerol-3-phosphate acyltransferase esterifies an acyl-group to the sn-1 position of sn-glycerol 3-phosphate to form 1-acyl-sn-glycerol 3-phosphate (lysophosphatidic acid or LPA). Third, the enzyme 1-acyl-sn-glycerol-3-phosphate acyltransferase converts LPA into phosphatidic acid (PA or 1,2-diacyl-sn-glycerol 3-phosphate) by esterifying an acyl-group to the sn-2 position of the glycerol backbone. PA is then transferred to the inner mitochondrial membrane to continue cardiolipin synthesis. Fourth, magnesium-dependent phosphatidate cytidylyltransferase catalyzes the conversion of PA into CDP-diacylglycerol. Fifth, CDP-diacylglycerol--glycerol-3-phosphate 3-phosphatidyltransferase synthesizes phosphatidylglycerophosphate (PGP). Sixth, phosphatidylglycerophosphatase and protein-tyrosine phosphatase dephosphorylates PGP to form phosphatidylglycerol (PG). Last, cardiolipin synthase catalyzes the synthesis of cardiolipin by transferring a phosphatidyl group from a second CDP-diacylglycerol to PG.

Proteins
Probable glycerol-3-phosphate dehydrogenase 2 (gpdh-2, P34517); Probable cardiolipin synthase (CMP-forming) (crls-1, O01916); Uncharacterized protein (F13D11.3, Q19388); CDP-diacylglycerol--glycerol-3-phosphate 3-phosphatidyltransferase (pgs-1, Q9BL79); Phosphatidate cytidylyltransferase (cdgs-1, P53439); Putative 1-acyl-sn-glycerol-3-phosphate acyltransferase acl-1 (acl-1, Q93841); Probable glycerol-3-phosphate acyltransferase, mitochondrial (acl-6, Q22949)

Metabolites
CDP-DG(18:0/18:1(11Z)); CDP-DG(18:1(11Z)/20:3(8Z,11Z,14Z)); CL(18:0/18:1(11Z)/18:1(11Z)/20:3(8Z,11Z,14Z)); Coenzyme A; Cytidine monophosphate; Cytidine triphosphate; Dihydroxyacetone phosphate; Glycerol 3-phosphate; Hydrogen Ion; LPA(18:0/0:0); NAD; NADH; PA(18:0/18:1(11Z)); PG(18:0/18:1(11Z)); PGP(18:0/18:1(11Z)); Phosphate; Pyrophosphate; Stearoyl-CoA; Water; cis-Vaccenoyl-CoA

Reactions and transport
1. NADH + Dihydroxyacetone phosphate + Hydrogen Ion => NAD + Glycerol 3-phosphate; enzyme: Glycerol-3-phosphate dehydrogenase [NAD(+)], cytoplasmic (gpdh-2)
2. Stearoyl-CoA + Glycerol 3-phosphate => Coenzyme A + LPA(18:0/0:0); enzyme: Probable glycerol-3-phosphate acyltransferase, mitochondrial (acl-6)
3. LPA(18:0/0:0) + cis-Vaccenoyl-CoA => Coenzyme A + PA(18:0/18:1(11Z)); enzyme: Putative 1-acyl-sn-glycerol-3-phosphate acyltransferase acl-1 (acl-1)
4. Transport: PA(18:0/18:1(11Z)) [Mitochondrial Outer Membrane] => PA(18:0/18:1(11Z)) [Mitochondrial Inner Membrane]
5. Cytidine triphosphate + PA(18:0/18:1(11Z)) => CDP-DG(18:0/18:1(11Z)) + Pyrophosphate; enzyme: Phosphatidate cytidylyltransferase (cdgs-1); EC 2.7.7.41
6. CDP-DG(18:0/18:1(11Z)) + Glycerol 3-phosphate => Cytidine monophosphate + PGP(18:0/18:1(11Z)); enzyme: CDP-diacylglycerol--glycerol-3-phosphate 3-phosphatidyltransferase (pgs-1); EC 2.7.8.5
7. Water + PGP(18:0/18:1(11Z)) => PG(18:0/18:1(11Z)) + Phosphate; enzyme: Uncharacterized protein (F13D11.3)
8. PG(18:0/18:1(11Z)) + CDP-DG(18:1(11Z)/20:3(8Z,11Z,14Z)) => Cytidine monophosphate + CL(18:0/18:1(11Z)/18:1(11Z)/20:3(8Z,11Z,14Z)); enzyme: Probable cardiolipin synthase (CMP-forming) (crls-1)

Linked pathways
Glycolysis via Dihydroxyacetone phosphate

References
PMID 22409430, PMID 28978773, PMID 26121959, PMID 7906398, PMID 9851916, PMID 24449268